Pathway: 2-Oxocarboxylic acid metabolism - Halomonas sp. BDJS001
KEGG pathway habd01210
Organism: Halomonas sp. BDJS001 (Prokaryotes > Bacteria > other Gammaproteobacteria > Halomonas)
Genes are placed on KEGG's reference pathway by orthology. The organism may not use every step.
Class: Pathway map

[Citrate cycle, first carbon oxidation, oxaloacetate => 2-oxoglutarate (module M00010, complete in this genome)]
1) Oxaloacetate + Acetyl-CoA => Citrate. Citrate + CoA <=> Acetyl-CoA + H2O + Oxaloacetate (R00351, EC 2.3.3.1, 2.3.3.5). Catalysed by citrate synthase: gltA (OM794_06025), OM794_20390; 2-methylcitrate synthase: prpC (OM794_13895).
2) Citrate => Isocitrate. Citrate <=> cis-Aconitate + H2O (R01325, EC 4.2.1.3). Catalysed by aconitate hydratase A / 2-methylisocitrate dehydratase: acnA (OM794_17885). Then: Isocitrate <=> cis-Aconitate + H2O (R01900, EC 4.2.1.3). Catalysed by aconitate hydratase A / 2-methylisocitrate dehydratase: acnA. Alternatively: Citrate <=> Isocitrate (R01324, EC 4.2.1.3). Catalysed by aconitate hydratase A / 2-methylisocitrate dehydratase: acnA.
3) Isocitrate => 2-Oxoglutarate. Isocitrate + NADP+ <=> Oxalosuccinate + NADPH + H+ (R01899, EC 1.1.1.42). Catalysed by isocitrate dehydrogenase: OM794_06280. Then: Oxalosuccinate <=> 2-Oxoglutarate + CO2 (R00268, EC 1.1.1.42). Catalysed by isocitrate dehydrogenase: OM794_06280. Alternatively: Isocitrate + NADP+ <=> 2-Oxoglutarate + CO2 + NADPH + H+ (R00267, EC 1.1.1.42). Catalysed by isocitrate dehydrogenase: OM794_06280. Alternatively: Isocitrate + NAD+ <=> 2-Oxoglutarate + CO2 + NADH + H+ (R00709, EC 1.1.1.41). Catalysed by isocitrate dehydrogenase (NAD+): OM794_16335.

[Ornithine biosynthesis, glutamate => ornithine (module M00028, complete in this genome)]
1) L-Glutamate => N-Acetyl-L-glutamate. Acetyl-CoA + L-Glutamate <=> CoA + N-Acetyl-L-glutamate (R00259, EC 2.3.1.1). Catalysed by amino-acid N-acetyltransferase: argA (OM794_03920); N-acetylglutamate synthase: OM794_14830.
2) N-Acetyl-L-glutamate => N-Acetyl-L-glutamate 5-phosphate. ATP + N-Acetyl-L-glutamate <=> ADP + N-Acetyl-L-glutamate 5-phosphate (R02649, EC 2.7.2.8). Catalysed by acetylglutamate kinase: argB (OM794_02580).
3) N-Acetyl-L-glutamate 5-phosphate => N-Acetyl-L-glutamate 5-semialdehyde. N-Acetyl-L-glutamate 5-semialdehyde + Orthophosphate + NADP+ <=> N-Acetyl-L-glutamate 5-phosphate + NADPH + H+ (R03443, EC 1.2.1.38). Catalysed by N-acetyl-gamma-glutamyl-phosphate reductase: argC (OM794_23120).
4) N-Acetyl-L-glutamate 5-semialdehyde => N-Acetylornithine. N-Acetylornithine + 2-Oxoglutarate <=> N-Acetyl-L-glutamate 5-semialdehyde + L-Glutamate (R02283, EC 2.6.1.11). Catalysed by acetylornithine/N-succinyldiaminopimelate aminotransferase: OM794_15470.
5) N-Acetylornithine => L-Ornithine. N-Acetylornithine + H2O <=> Acetate + L-Ornithine (R00669, EC 3.5.1.16). Catalysed by acetylornithine deacetylase: argE (OM794_01210), argE (OM794_20220), argE (OM794_21770).

[Leucine biosynthesis, 2-oxoisovalerate => 2-oxoisocaproate (module M00432, complete in this genome)]
1) 3-Methyl-2-oxobutanoic acid + Acetyl-CoA => alpha-Isopropylmalate. alpha-Isopropylmalate + CoA <=> Acetyl-CoA + 3-Methyl-2-oxobutanoic acid + H2O (R01213, EC 2.3.3.13). Catalysed by 2-isopropylmalate synthase: leuA (OM794_07920), OM794_16285.
2) alpha-Isopropylmalate => (2R,3S)-3-Isopropylmalate. alpha-Isopropylmalate <=> 2-Isopropylmaleate + H2O (R03968, EC 4.2.1.33). Catalysed by 3-isopropylmalate/(R)-2-methylmalate dehydratase large subunit: leuC (OM794_12240); 3-isopropylmalate/(R)-2-methylmalate dehydratase small subunit: leuD (OM794_03060), leuD (OM794_12235). Then: (2R,3S)-3-Isopropylmalate <=> 2-Isopropylmaleate + H2O (R04001, EC 4.2.1.33). Catalysed by 3-isopropylmalate/(R)-2-methylmalate dehydratase large subunit: leuC; 3-isopropylmalate/(R)-2-methylmalate dehydratase small subunit: leuD.
3) (2R,3S)-3-Isopropylmalate => 4-Methyl-2-oxopentanoate. (2R,3S)-3-Isopropylmalate + NAD+ <=> (2S)-2-Isopropyl-3-oxosuccinate + NADH + H+ (R04426, EC 1.1.1.85). Catalysed by 3-isopropylmalate dehydrogenase: leuB (OM794_12230). Then: 4-Methyl-2-oxopentanoate + CO2 <=> (2S)-2-Isopropyl-3-oxosuccinate (R01652). Non-enzymatic.

[Ectoine biosynthesis, aspartate => ectoine (module M00033, complete in this genome)]
1) L-Aspartate => 4-Phospho-L-aspartate. ATP + L-Aspartate <=> ADP + 4-Phospho-L-aspartate (R00480, EC 2.7.2.4). Catalysed by aspartate kinase: OM794_03745.
2) 4-Phospho-L-aspartate => L-Aspartate 4-semialdehyde. L-Aspartate 4-semialdehyde + Orthophosphate + NADP+ <=> 4-Phospho-L-aspartate + NADPH + H+ (R02291, EC 1.2.1.11). Catalysed by aspartate-semialdehyde dehydrogenase: asd (OM794_12225).
3) L-Aspartate 4-semialdehyde => L-2,4-Diaminobutanoate. L-Glutamate + L-Aspartate 4-semialdehyde <=> 2-Oxoglutarate + L-2,4-Diaminobutanoate (R06977, EC 2.6.1.76). Catalysed by diaminobutyrate-2-oxoglutarate transaminase: ectB (OM794_10935).
4) L-2,4-Diaminobutanoate => N(gamma)-Acetyldiaminobutyrate. L-2,4-Diaminobutanoate + Acetyl-CoA <=> N(gamma)-Acetyldiaminobutyrate + CoA (R06978, EC 2.3.1.178). Catalysed by L-2,4-diaminobutyric acid acetyltransferase: ectA (OM794_10930).
5) N(gamma)-Acetyldiaminobutyrate => Ectoine. N(gamma)-Acetyldiaminobutyrate <=> H2O + Ectoine (R06979, EC 4.2.1.108). Catalysed by L-ectoine synthase: OM794_10940.

[Valine/isoleucine biosynthesis, pyruvate => valine / 2-oxobutanoate => isoleucine (module M00019, partly present)]
1) Pyruvate => (S)-2-Acetolactate. (S)-2-Acetolactate + CO2 <=> 2 Pyruvate (R00226, EC 2.2.1.6). Catalysed by acetolactate synthase I/II/III large subunit: OM794_04840, OM794_10175, OM794_17830, OM794_18600; acetolactate synthase I/III small subunit: ilvN (OM794_17825).
2) (S)-2-Acetolactate => 3-Hydroxy-3-methyl-2-oxobutanoic acid. Reaction R05071. No gene is listed for this step.
3) 3-Hydroxy-3-methyl-2-oxobutanoic acid => (R)-2,3-Dihydroxy-3-methylbutanoate. Reaction R04440. No gene is listed for this step.
4) (R)-2,3-Dihydroxy-3-methylbutanoate => 3-Methyl-2-oxobutanoic acid. (R)-2,3-Dihydroxy-3-methylbutanoate <=> 3-Methyl-2-oxobutanoic acid + H2O (R04441, EC 4.2.1.9). Catalysed by dihydroxy-acid dehydratase: ilvD (OM794_06830), ilvD (OM794_14660).
5) 3-Methyl-2-oxobutanoic acid <=> L-Valine. L-Valine + 2-Oxoglutarate <=> 3-Methyl-2-oxobutanoic acid + L-Glutamate (R01214, EC 2.6.1.42). Catalysed by branched-chain amino acid aminotransferase: OM794_02915, OM794_03415.
6) New starting compound: 2-Oxobutanoate => (S)-2-Aceto-2-hydroxybutanoate. Pyruvate + 2-Oxobutanoate <=> (S)-2-Aceto-2-hydroxybutanoate + CO2 (R08648, EC 2.2.1.6). Catalysed by acetolactate synthase I/II/III large subunit: OM794_04840, OM794_10175, OM794_17830, OM794_18600; acetolactate synthase I/III small subunit: ilvN.
7) (S)-2-Aceto-2-hydroxybutanoate => (R)-3-Hydroxy-3-methyl-2-oxopentanoate. Reaction R05069. No gene is listed for this step.
8) (R)-3-Hydroxy-3-methyl-2-oxopentanoate => (R)-2,3-Dihydroxy-3-methylpentanoate. Reaction R05068. No gene is listed for this step.
9) (R)-2,3-Dihydroxy-3-methylpentanoate => (S)-3-Methyl-2-oxopentanoic acid. (R)-2,3-Dihydroxy-3-methylpentanoate <=> (S)-3-Methyl-2-oxopentanoic acid + H2O (R05070, EC 4.2.1.9). Catalysed by dihydroxy-acid dehydratase: ilvD.
10) (S)-3-Methyl-2-oxopentanoic acid <=> L-Isoleucine. L-Isoleucine + 2-Oxoglutarate <=> (S)-3-Methyl-2-oxopentanoic acid + L-Glutamate (R02199, EC 2.6.1.42). Catalysed by branched-chain amino acid aminotransferase: OM794_02915, OM794_03415.

[Isoleucine biosynthesis, pyruvate => 2-oxobutanoate (module M00535, partly present)]
1) Pyruvate => (R)-2-Methylmalate. Reaction R07399. No gene is listed for this step.
2) (R)-2-Methylmalate => 2-Methylmaleate. (R)-2-Methylmalate <=> 2-Methylmaleate + H2O (R03896, EC 4.2.1.35). Catalysed by 3-isopropylmalate/(R)-2-methylmalate dehydratase large subunit: leuC; 3-isopropylmalate/(R)-2-methylmalate dehydratase small subunit: leuD.
3) 2-Methylmaleate => D-erythro-3-Methylmalate. 2-Methylmaleate + H2O <=> D-erythro-3-Methylmalate (R03898, EC 4.2.1.35). Catalysed by 3-isopropylmalate/(R)-2-methylmalate dehydratase large subunit: leuC; 3-isopropylmalate/(R)-2-methylmalate dehydratase small subunit: leuD.
4) D-erythro-3-Methylmalate => 2-Oxobutanoate. 2-Oxobutanoate + CO2 + NADH + H+ <=> D-erythro-3-Methylmalate + NAD+ (R00994, EC 1.1.1.85). Catalysed by 3-isopropylmalate dehydrogenase: leuB.

[Further reactions]
- 2-Oxoglutarate <=> L-Glutamate. L-Alanine + 2-Oxoglutarate <=> Pyruvate + L-Glutamate (R00258, EC 2.6.1.2). Catalysed by alanine-synthesizing transaminase: OM794_06390.
- Links 2-Oxoglutarate + L-Phenylalanine and L-Glutamate + Phenylpyruvate. L-Phenylalanine + 2-Oxoglutarate <=> Phenylpyruvate + L-Glutamate (R00694, EC 2.6.1.1). Catalysed by aspartate aminotransferase: OM794_12135.
- Links 2-Oxoglutarate + L-Tyrosine and L-Glutamate + 3-(4-Hydroxyphenyl)pyruvate. L-Tyrosine + 2-Oxoglutarate <=> 3-(4-Hydroxyphenyl)pyruvate + L-Glutamate (R00734, EC 2.6.1.1). Catalysed by aspartate aminotransferase: OM794_12135.
- 2-Oxoglutarate => Succinyl-CoA. 2-Oxoglutarate + CoA + NAD+ <=> Succinyl-CoA + CO2 + NADH + H+ (R08549, EC 1.2.1.105). Catalysed by 2-oxoglutarate dehydrogenase E1 component: OM794_06050; dihydrolipoyl dehydrogenase: lpdA (OM794_06060); 2-oxoglutarate dehydrogenase E2 component (dihydrolipoamide succinyltransferase): odhB (OM794_06055).
- 2-Oxoadipate => Glutaryl-CoA. 2-Oxoadipate + CoA + NAD+ <=> Glutaryl-CoA + CO2 + NADH + H+ (R01933, EC 1.2.1.-). Catalysed by dihydrolipoyl dehydrogenase: lpdA; 2-oxoglutarate dehydrogenase E2 component (dihydrolipoamide succinyltransferase): odhB.
- Pyruvate => Acetyl-CoA. Pyruvate + CoA + NAD+ <=> Acetyl-CoA + CO2 + NADH + H+ (R00209, EC 1.2.1.104). Catalysed by pyruvate dehydrogenase E1 component: aceE (OM794_17240); dihydrolipoyl dehydrogenase: lpdA; pyruvate dehydrogenase E2 component (dihydrolipoyllysine-residue acetyltransferase): aceF (OM794_17235).
- 3-Methyl-2-oxobutanoic acid => 2-Methylpropanoyl-CoA. 3-Methyl-2-oxobutanoic acid + CoA + NAD+ <=> 2-Methylpropanoyl-CoA + CO2 + NADH + H+ (R01210, EC 1.2.1.25). Catalysed by 2-oxoisovalerate dehydrogenase E1 component subunit alpha: OM794_11555; 2-oxoisovalerate dehydrogenase E1 component subunit beta: OM794_11550; dihydrolipoyl dehydrogenase: lpdA; 2-oxoisovalerate dehydrogenase E2 component (dihydrolipoyl transacylase): OM794_11545.
- 2-Oxobutanoate <=> (S)-2-Aminobutanoate. (S)-2-Aminobutanoate + 2-Oxoglutarate <=> 2-Oxobutanoate + L-Glutamate (R10991, EC 2.6.1.42). Catalysed by branched-chain amino acid aminotransferase: OM794_02915, OM794_03415.
- (S)-3-Methyl-2-oxopentanoic acid => (S)-2-Methylbutanoyl-CoA. (S)-3-Methyl-2-oxopentanoic acid + CoA + NAD+ <=> (S)-2-Methylbutanoyl-CoA + CO2 + NADH + H+ (R03171, EC 1.2.1.25). Catalysed by 2-oxoisovalerate dehydrogenase E1 component subunit alpha: OM794_11555; 2-oxoisovalerate dehydrogenase E1 component subunit beta: OM794_11550; dihydrolipoyl dehydrogenase: lpdA; 2-oxoisovalerate dehydrogenase E2 component (dihydrolipoyl transacylase): OM794_11545.
- Oxaloacetate <=> L-Aspartate. L-Aspartate + 2-Oxoglutarate <=> Oxaloacetate + L-Glutamate (R00355, EC 2.6.1.1). Catalysed by aspartate aminotransferase: OM794_12135.
- alpha-Isopropylmalate => (2R,3S)-3-Isopropylmalate. (2R,3S)-3-Isopropylmalate <=> alpha-Isopropylmalate (R10170, EC 4.2.1.33). Catalysed by 3-isopropylmalate/(R)-2-methylmalate dehydratase large subunit: leuC; 3-isopropylmalate/(R)-2-methylmalate dehydratase small subunit: leuD.
- (2R,3S)-3-Isopropylmalate => 4-Methyl-2-oxopentanoate. (2R,3S)-3-Isopropylmalate + NAD+ <=> 4-Methyl-2-oxopentanoate + CO2 + NADH + H+ (R10052, EC 1.1.1.85). Catalysed by 3-isopropylmalate dehydrogenase: leuB.
- 4-Methyl-2-oxopentanoate <=> L-Leucine. L-Leucine + 2-Oxoglutarate <=> 4-Methyl-2-oxopentanoate + L-Glutamate (R01090, EC 2.6.1.42). Catalysed by branched-chain amino acid aminotransferase: OM794_02915, OM794_03415.
- 4-Methyl-2-oxopentanoate => 3-Methylbutanoyl-CoA. 4-Methyl-2-oxopentanoate + CoA + NAD+ <=> 3-Methylbutanoyl-CoA + CO2 + NADH + H+ (R01651, EC 1.2.1.25). Catalysed by 2-oxoisovalerate dehydrogenase E1 component subunit alpha: OM794_11555; 2-oxoisovalerate dehydrogenase E1 component subunit beta: OM794_11550; dihydrolipoyl dehydrogenase: lpdA; 2-oxoisovalerate dehydrogenase E2 component (dihydrolipoyl transacylase): OM794_11545.
- L-Alanine <=> Pyruvate. L-Alanine + Glyoxylate <=> Pyruvate + Glycine (R00369, EC 2.6.1.44). Catalysed by alanine-glyoxylate transaminase / serine-glyoxylate transaminase / serine-pyruvate transaminase: OM794_17010.
- 2-(2'-Methylthio)ethylmalic acid <=> 3-(2'-Methylthio)ethylmalic acid (R08620, EC 4.2.1.170). Catalysed by 3-isopropylmalate/(R)-2-methylmalate dehydratase large subunit: leuC.
- Links 2-Oxo-5-methylthiopentanoic acid and Homomethionine. 2-Oxo-5-methylthiopentanoic acid + L-Amino acid <=> Homomethionine + 2-Oxo acid (R08622, EC 2.6.1.-). Catalysed by branched-chain amino acid aminotransferase: OM794_02915, OM794_03415.
- 2-(3'-Methylthio)propylmalic acid <=> 3-(3'-Methylthio)propylmalic acid (R08624, EC 4.2.1.170). Catalysed by 3-isopropylmalate/(R)-2-methylmalate dehydratase large subunit: leuC.
- Links 2-Oxo-6-methylthiohexanoic acid and Dihomomethionine. 2-Oxo-6-methylthiohexanoic acid + L-Amino acid <=> Dihomomethionine + 2-Oxo acid (R08626, EC 2.6.1.-). Catalysed by branched-chain amino acid aminotransferase: OM794_02915, OM794_03415.
- 2-(4'-Methylthio)butylmalic acid <=> 3-(4'-Methylthio)butylmalic acid (R08628, EC 4.2.1.170). Catalysed by 3-isopropylmalate/(R)-2-methylmalate dehydratase large subunit: leuC.
- 2-(5'-Methylthio)pentylmalic acid <=> 3-(5'-Methylthio)pentylmalic acid (R08634, EC 4.2.1.170). Catalysed by 3-isopropylmalate/(R)-2-methylmalate dehydratase large subunit: leuC.
- 2-(6'-Methylthio)hexylmalic acid <=> 3-(6'-Methylthio)hexylmalic acid (R08641, EC 4.2.1.170). Catalysed by 3-isopropylmalate/(R)-2-methylmalate dehydratase large subunit: leuC.
- 2-(7'-Methylthio)heptylmalic acid <=> 3-(7'-Methylthio)heptylmalic acid (R08645, EC 4.2.1.170). Catalysed by 3-isopropylmalate/(R)-2-methylmalate dehydratase large subunit: leuC.

[Modules complete in this genome]
- Ornithine biosynthesis, glutamate => ornithine (M00028)
- Ectoine biosynthesis, aspartate => ectoine (M00033)
- Citrate cycle, first carbon oxidation, oxaloacetate => 2-oxoglutarate (M00010)
- Leucine biosynthesis, 2-oxoisovalerate => 2-oxoisocaproate (M00432)
- Pyruvate oxidation, pyruvate => acetyl-CoA (M00307)
